Metabolic pathways - Oceanisphaera avium (part 3 of 7)
KEGG pathway ocm01100
Organism: Oceanisphaera avium (Prokaryotes > Bacteria > other Gammaproteobacteria > Oceanisphaera)
Projected from a reference pathway through KEGG orthologs, so not all of it need apply to this organism.

## Tryptophan biosynthesis, chorismate => tryptophan (module M00023, complete in this genome)
(2) Anthranilate <=> N-(5-Phospho-D-ribosyl)anthranilate. N-(5-Phospho-D-ribosyl)anthranilate + Diphosphate <=> Anthranilate + 5-Phospho-alpha-D-ribose 1-diphosphate (R01073, EC 2.4.2.18). Catalysed by anthranilate synthase/phosphoribosyltransferase: CBP12_00830.
(3) N-(5-Phospho-D-ribosyl)anthranilate <=> 1-(2-Carboxyphenylamino)-1-deoxy-D-ribulose 5-phosphate (R03509, EC 5.3.1.24). Catalysed by indole-3-glycerol phosphate synthase / phosphoribosylanthranilate isomerase: CBP12_00825.
(4) 1-(2-Carboxyphenylamino)-1-deoxy-D-ribulose 5-phosphate <=> Indoleglycerol phosphate. 1-(2-Carboxyphenylamino)-1-deoxy-D-ribulose 5-phosphate <=> Indoleglycerol phosphate + CO2 + H2O (R03508, EC 4.1.1.48). Catalysed by indole-3-glycerol phosphate synthase / phosphoribosylanthranilate isomerase: CBP12_00825.
(5) Indoleglycerol phosphate <=> L-Tryptophan. L-Serine + Indoleglycerol phosphate <=> L-Tryptophan + D-Glyceraldehyde 3-phosphate + H2O (R02722, EC 4.2.1.20). Catalysed by tryptophan synthase alpha chain: CBP12_00815; tryptophan synthase beta chain: CBP12_00820.

## De novo pyrimidine biosynthesis, glutamine (+ PRPP) => UMP (module M00051, complete in this genome)
(1) L-Glutamine <=> Carbamoyl phosphate. 2 ATP + L-Glutamine + HCO3- + H2O <=> 2 ADP + Orthophosphate + L-Glutamate + Carbamoyl phosphate (R00575, EC 6.3.5.5). Catalysed by carbamoyl-phosphate synthase large subunit: carB (CBP12_04865); carbamoyl-phosphate synthase small subunit: CBP12_04870.
(2) Carbamoyl phosphate <=> N-Carbamoyl-L-aspartate. Carbamoyl phosphate + L-Aspartate <=> Orthophosphate + N-Carbamoyl-L-aspartate (R01397, EC 2.1.3.2). Catalysed by aspartate carbamoyltransferase catalytic subunit: CBP12_07610; aspartate carbamoyltransferase regulatory subunit: CBP12_07615.
(3) N-Carbamoyl-L-aspartate <=> (S)-Dihydroorotate. (S)-Dihydroorotate + H2O <=> N-Carbamoyl-L-aspartate (R01993, EC 3.5.2.3). Catalysed by dihydroorotase: CBP12_10320.
(4) (S)-Dihydroorotate <=> Orotate. (S)-Dihydroorotate + Quinone <=> Orotate + Hydroquinone (R01868, EC 1.3.5.2). Catalysed by dihydroorotate dehydrogenase: CBP12_03570.
(5) Orotate + 5-Phospho-alpha-D-ribose 1-diphosphate <=> Orotidine 5'-phosphate. Orotidine 5'-phosphate + Diphosphate <=> Orotate + 5-Phospho-alpha-D-ribose 1-diphosphate (R01870, EC 2.4.2.10). Catalysed by orotate phosphoribosyltransferase: CBP12_09485.
(6) Orotidine 5'-phosphate <=> UMP. Orotidine 5'-phosphate <=> UMP + CO2 (R00965, EC 4.1.1.23). Catalysed by orotidine-5'-phosphate decarboxylase: CBP12_02375.

## Glyoxylate cycle (module M00012, complete in this genome)
(1) Acetyl-CoA + Oxaloacetate <=> Citrate. Reaction R00351 (CBP12_01740), as in step 1 of module M00009.
(2) Citrate <=> cis-Aconitate. Reaction R01325 (CBP12_01285, CBP12_12620), as in step 2 of module M00009.
(3) cis-Aconitate <=> Isocitrate. Reaction R01900 (CBP12_01285, CBP12_12620), as in step 2 of module M00009.
(4) Isocitrate <=> Glyoxylate. Isocitrate <=> Succinate + Glyoxylate (R00479, EC 4.1.3.1). Catalysed by isocitrate/methylisocitrate lyase: CBP12_00050.
(5) Acetyl-CoA + Glyoxylate <=> (S)-Malate. (S)-Malate + CoA <=> Acetyl-CoA + H2O + Glyoxylate (R00472, EC 2.3.3.9). Catalysed by malate synthase: CBP12_01200.
(6) (S)-Malate <=> Oxaloacetate. Reaction R00342 (CBP12_12690), as in step 10 of module M00009.

## Glycolysis, core module involving three-carbon compounds (module M00002, complete in this genome)
(1) Glycerone phosphate <=> D-Glyceraldehyde 3-phosphate. D-Glyceraldehyde 3-phosphate <=> Glycerone phosphate (R01015, EC 5.3.1.1). Catalysed by triosephosphate isomerase (TIM): CBP12_02565.
(2) D-Glyceraldehyde 3-phosphate <=> 3-Phospho-D-glyceroyl phosphate. D-Glyceraldehyde 3-phosphate + Orthophosphate + NAD+ <=> 3-Phospho-D-glyceroyl phosphate + NADH + H+ (R01061, EC 1.2.1.12). Catalysed by glyceraldehyde 3-phosphate dehydrogenase (phosphorylating): CBP12_04985, CBP12_04995.
(3) 3-Phospho-D-glyceroyl phosphate <=> 3-Phospho-D-glycerate. ATP + 3-Phospho-D-glycerate <=> ADP + 3-Phospho-D-glyceroyl phosphate (R01512, EC 2.7.2.3). Catalysed by phosphoglycerate kinase: CBP12_01220.
(4) 3-Phospho-D-glycerate <=> 2-Phospho-D-glycerate. 2-Phospho-D-glycerate <=> 3-Phospho-D-glycerate (R01518, EC 5.4.2.12). Catalysed by 2,3-bisphosphoglycerate-independent phosphoglycerate mutase: CBP12_10900.
(5) 2-Phospho-D-glycerate <=> Phosphoenolpyruvate. 2-Phospho-D-glycerate <=> Phosphoenolpyruvate + H2O (R00658, EC 4.2.1.11). Catalysed by enolase 1/2/3: CBP12_12710.
(6) Phosphoenolpyruvate <=> Pyruvate. ATP + Pyruvate <=> ADP + Phosphoenolpyruvate (R00200, EC 2.7.1.40). Catalysed by pyruvate kinase: CBP12_02300.

## Pyrimidine deoxyribonucleotide biosynthesis, UDP => dTTP (module M00938, complete in this genome)
(1) UDP <=> dUDP. Reaction R02018 (CBP12_01850, CBP12_01845), as in step 7 of module M00053.
(2) dUDP <=> dUTP. Reaction R02331 (CBP12_00140), as in step 8 of module M00053.
(3) dUTP <=> dUMP. dUTP + H2O <=> dUMP + Diphosphate (R02100, EC 3.6.1.23). Catalysed by dUTP diphosphatase: CBP12_09465.
(4) dUMP <=> dTMP. dUMP + 5,10-Methylenetetrahydrofolate <=> Dihydrofolate + dTMP (R02101, EC 2.1.1.45). Catalysed by thymidylate synthase: CBP12_07850.
(5) dTMP <=> dTDP. ATP + dTMP <=> ADP + dTDP (R02094, EC 2.7.4.9). Catalysed by dTMP kinase: CBP12_03640.
(6) dTDP <=> dTTP. ATP + dTDP <=> ADP + dTTP (R02093, EC 2.7.4.6). Catalysed by nucleoside-diphosphate kinase: CBP12_00140.

## Adenine ribonucleotide degradation, AMP => Urate (module M00958, complete in this genome)
(1) AMP <=> IMP. Reaction R00181. No gene is listed for this step.
(2) IMP <=> Inosine. IMP + H2O <=> Inosine + Orthophosphate (R01126, EC 3.1.3.5). Catalysed by 5'-nucleotidase: CBP12_04455; 5'-nucleotidase: CBP12_02940; 5'/3'-nucleotidase: CBP12_12735.
(3) From the substrate of step 1: AMP <=> Adenosine. AMP + H2O <=> Adenosine + Orthophosphate (R00183, EC 3.1.3.5). Catalysed by 5'-nucleotidase: CBP12_04455; 5'-nucleotidase: CBP12_02940; 5'/3'-nucleotidase: CBP12_12735.
(4) Adenosine <=> Inosine. Adenosine + H2O <=> Inosine + Ammonia (R01560, EC 3.5.4.4). Catalysed by purine-nucleoside/S-methyl-5'-thioadenosine phosphorylase / adenosine deaminase: CBP12_07690.
(5) Inosine <=> Hypoxanthine. Inosine + Orthophosphate <=> Hypoxanthine + alpha-D-Ribose 1-phosphate (R01863, EC 2.4.2.1). Catalysed by purine-nucleoside phosphorylase: CBP12_07485; purine-nucleoside/S-methyl-5'-thioadenosine phosphorylase / adenosine deaminase: CBP12_07690; purine/pyrimidine-nucleoside phosphorylase: CBP12_02235.
(6) Hypoxanthine <=> Xanthine. Hypoxanthine + NAD+ + H2O <=> Xanthine + NADH + H+ (R01768, EC 1.17.1.4). Catalysed by xanthine dehydrogenase small subunit: CBP12_08580; xanthine dehydrogenase large subunit: CBP12_08575.
(7) Xanthine <=> Urate. Xanthine + NAD+ + H2O <=> Urate + NADH + H+ (R02103, EC 1.17.1.4). Catalysed by xanthine dehydrogenase small subunit: CBP12_08580; xanthine dehydrogenase large subunit: CBP12_08575.

## Ornithine biosynthesis, glutamate => ornithine (module M00028, complete in this genome)
(1) L-Glutamate <=> N-Acetyl-L-glutamate. Acetyl-CoA + L-Glutamate <=> CoA + N-Acetyl-L-glutamate (R00259, EC 2.3.1.1). Catalysed by argininosuccinate lyase / amino-acid N-acetyltransferase: CBP12_11295; amino-acid N-acetyltransferase: CBP12_02050.
(2) N-Acetyl-L-glutamate <=> N-Acetyl-L-glutamate 5-phosphate. ATP + N-Acetyl-L-glutamate <=> ADP + N-Acetyl-L-glutamate 5-phosphate (R02649, EC 2.7.2.8). Catalysed by acetylglutamate kinase: CBP12_11280.
(3) N-Acetyl-L-glutamate 5-phosphate <=> N-Acetyl-L-glutamate 5-semialdehyde. N-Acetyl-L-glutamate 5-semialdehyde + Orthophosphate + NADP+ <=> N-Acetyl-L-glutamate 5-phosphate + NADPH + H+ (R03443, EC 1.2.1.38). Catalysed by N-acetyl-gamma-glutamyl-phosphate reductase: CBP12_11275.
(4) N-Acetyl-L-glutamate 5-semialdehyde <=> N-Acetylornithine. N-Acetylornithine + 2-Oxoglutarate <=> N-Acetyl-L-glutamate 5-semialdehyde + L-Glutamate (R02283, EC 2.6.1.11). Catalysed by acetylornithine/N-succinyldiaminopimelate aminotransferase: CBP12_13120.
(5) N-Acetylornithine <=> L-Ornithine. N-Acetylornithine + H2O <=> Acetate + L-Ornithine (R00669, EC 3.5.1.16). Catalysed by acetylornithine deacetylase: CBP12_11270.

## Guanine ribonucleotide biosynthesis, IMP => GDP,GTP (module M00050, complete in this genome)
(1) IMP <=> Xanthosine 5'-phosphate. IMP + NAD+ + H2O <=> Xanthosine 5'-phosphate + NADH + H+ (R01130, EC 1.1.1.205). Catalysed by IMP dehydrogenase: CBP12_01800.
(2) Xanthosine 5'-phosphate <=> GMP. ATP + Xanthosine 5'-phosphate + Ammonia <=> AMP + Diphosphate + GMP (R01230, EC 6.3.5.2). Catalysed by GMP synthase (glutamine-hydrolysing): CBP12_01805. Alternatively: ATP + Xanthosine 5'-phosphate + L-Glutamine + H2O <=> AMP + Diphosphate + GMP + L-Glutamate (R01231, EC 6.3.5.2). Catalysed by GMP synthase (glutamine-hydrolysing): CBP12_01805.
(3) GMP <=> GDP. ATP + GMP <=> ADP + GDP (R00332, EC 2.7.4.8). Catalysed by guanylate kinase: CBP12_09505.
(4) GDP <=> GTP. ATP + GDP <=> ADP + GTP (R00330, EC 2.7.4.6). Catalysed by nucleoside-diphosphate kinase: CBP12_00140.

## Pyrimidine ribonucleotide biosynthesis, UMP => UDP/UTP,CDP/CTP (module M00052, complete in this genome)
(1) UMP <=> UDP. ATP + UMP <=> ADP + UDP (R00158, EC 2.7.4.22). Catalysed by uridylate kinase: CBP12_00620.
(2) UDP <=> UTP. ATP + UDP <=> ADP + UTP (R00156, EC 2.7.4.6). Catalysed by nucleoside-diphosphate kinase: CBP12_00140.
(3) UTP <=> CTP. ATP + UTP + Ammonia <=> ADP + Orthophosphate + CTP (R00571, EC 6.3.4.2). Catalysed by CTP synthase: pyrG (CBP12_12705). Alternatively: ATP + UTP + L-Glutamine + H2O <=> ADP + Orthophosphate + CTP + L-Glutamate (R00573, EC 6.3.4.2). Catalysed by CTP synthase: pyrG.
(4) CTP <=> CDP. ATP + CDP <=> ADP + CTP (R00570, EC 2.7.4.6). Catalysed by nucleoside-diphosphate kinase: CBP12_00140.

## Ectoine biosynthesis, aspartate => ectoine (module M00033, complete in this genome)
(1) L-Aspartate <=> 4-Phospho-L-aspartate. Reaction R00480 (CBP12_02045, CBP12_02800, CBP12_00395, CBP12_11170), as in step 1 of module M00017.
(2) 4-Phospho-L-aspartate <=> L-Aspartate 4-semialdehyde. Reaction R02291 (CBP12_13355), as in step 2 of module M00017.
(3) L-Aspartate 4-semialdehyde <=> L-2,4-Diaminobutanoate. L-Glutamate + L-Aspartate 4-semialdehyde <=> 2-Oxoglutarate + L-2,4-Diaminobutanoate (R06977, EC 2.6.1.76). Catalysed by diaminobutyrate-2-oxoglutarate transaminase: CBP12_02790; L-2,4-diaminobutyrate transaminase: CBP12_08040.
(4) L-2,4-Diaminobutanoate <=> N(gamma)-Acetyldiaminobutyrate. L-2,4-Diaminobutanoate + Acetyl-CoA <=> N(gamma)-Acetyldiaminobutyrate + CoA (R06978, EC 2.3.1.178). Catalysed by L-2,4-diaminobutyric acid acetyltransferase: CBP12_02785.
(5) N(gamma)-Acetyldiaminobutyrate <=> Ectoine. N(gamma)-Acetyldiaminobutyrate <=> H2O + Ectoine (R06979, EC 4.2.1.108). Catalysed by L-ectoine synthase: CBP12_02795.

## ADP-LDmanHep biosynthesis, sedoheptulose-7P => ADP-LDmanHep (module M00064, complete in this genome)
(1) Sedoheptulose 7-phosphate <=> D-glycero-beta-D-manno-Heptose 7-phosphate (R05645, EC 5.3.1.28). Catalysed by D-sedoheptulose 7-phosphate isomerase: CBP12_06195.
(2) D-glycero-beta-D-manno-Heptose 7-phosphate <=> D-glycero-beta-D-manno-Heptose 1,7-bisphosphate. ATP + D-glycero-beta-D-manno-Heptose 7-phosphate <=> ADP + D-glycero-beta-D-manno-Heptose 1,7-bisphosphate (R05646, EC 2.7.1.167). Catalysed by D-beta-D-heptose 7-phosphate kinase / D-beta-D-heptose 1-phosphate adenosyltransferase: CBP12_08290.
(3) D-glycero-beta-D-manno-Heptose 1,7-bisphosphate <=> D-glycero-beta-D-manno-Heptose 1-phosphate. D-glycero-beta-D-manno-Heptose 1,7-bisphosphate + H2O <=> D-glycero-beta-D-manno-Heptose 1-phosphate + Orthophosphate (R05647, EC 3.1.3.82). Catalysed by D-glycero-D-manno-heptose 1,7-bisphosphate phosphatase: CBP12_08730.
(4) D-glycero-beta-D-manno-Heptose 1-phosphate <=> ADP-D-glycero-beta-D-manno-heptose. ATP + D-glycero-beta-D-manno-Heptose 1-phosphate <=> Diphosphate + ADP-D-glycero-beta-D-manno-heptose (R05644, EC 2.7.7.70). Catalysed by D-beta-D-heptose 7-phosphate kinase / D-beta-D-heptose 1-phosphate adenosyltransferase: CBP12_08290.
(5) ADP-D-glycero-beta-D-manno-heptose <=> ADP-L-glycero-beta-D-manno-heptose (R05176, EC 5.1.3.20). Catalysed by ADP-L-glycero-D-manno-heptose 6-epimerase: CBP12_09370.

## NAD biosynthesis, aspartate => quinolinate => NAD (module M00115, complete in this genome)
(1) L-Aspartate <=> Iminoaspartate. L-Aspartate + Oxygen <=> Iminoaspartate + Hydrogen peroxide (R00481, EC 1.4.3.16). Catalysed by L-aspartate oxidase: CBP12_08000.
(2) Iminoaspartate <=> Quinolinate. Quinolinate + 2 H2O + Orthophosphate <=> Iminoaspartate + Glycerone phosphate (R04292, EC 2.5.1.72). Catalysed by quinolinate synthase: CBP12_01010.
(3) Quinolinate <=> Nicotinate D-ribonucleotide. Nicotinate D-ribonucleotide + Diphosphate + CO2 <=> Quinolinate + 5-Phospho-alpha-D-ribose 1-diphosphate (R03348, EC 2.4.2.19). Catalysed by nicotinate-nucleotide pyrophosphorylase (carboxylating): CBP12_12585.
(4) Nicotinate D-ribonucleotide <=> Deamino-NAD+. ATP + Nicotinate D-ribonucleotide <=> Diphosphate + Deamino-NAD+ (R03005, EC 2.7.7.18). Catalysed by nicotinate-nucleotide adenylyltransferase: CBP12_06340.
(5) Deamino-NAD+ <=> NAD+. ATP + Deamino-NAD+ + L-Glutamine + H2O <=> AMP + Diphosphate + NAD+ + L-Glutamate (R00257, EC 6.3.5.1). Catalysed by NAD+ synthase (glutamine-hydrolysing): CBP12_07770.

## Pantothenate biosynthesis, valine/L-aspartate => pantothenate (module M00119, complete in this genome)
(1) L-Valine <=> 3-Methyl-2-oxobutanoic acid. Reaction R01214 (CBP12_06785), as in step 5 of module M00019.
(2) 3-Methyl-2-oxobutanoic acid <=> 2-Dehydropantoate. 5,10-Methylenetetrahydrofolate + 3-Methyl-2-oxobutanoic acid + H2O <=> Tetrahydrofolate + 2-Dehydropantoate (R01226, EC 2.1.2.11). Catalysed by 3-methyl-2-oxobutanoate hydroxymethyltransferase: CBP12_08890.
(3) 2-Dehydropantoate <=> (R)-Pantoate. (R)-Pantoate + NADP+ <=> 2-Dehydropantoate + NADPH + H+ (R02472, EC 1.1.1.169). Catalysed by 2-dehydropantoate 2-reductase: CBP12_06575.
(4) New starting compound: L-Aspartate <=> beta-Alanine. L-Aspartate <=> beta-Alanine + CO2 (R00489, EC 4.1.1.11). Catalysed by aspartate 1-decarboxylase: CBP12_08900.
(5) (R)-Pantoate + beta-Alanine <=> Pantothenate. ATP + (R)-Pantoate + beta-Alanine <=> AMP + Diphosphate + Pantothenate (R02473, EC 6.3.2.1). Catalysed by pantoate--beta-alanine ligase: CBP12_08895.

## Pentose phosphate pathway, non-oxidative phase, fructose-6P => ribose-5P (module M00007, complete in this genome)
(1) D-Fructose 6-phosphate + D-Glyceraldehyde 3-phosphate <=> D-Erythrose 4-phosphate + D-Xylulose 5-phosphate (R01067, EC 2.2.1.1). Catalysed by transketolase: CBP12_04820.
(2) D-Erythrose 4-phosphate + D-Fructose 6-phosphate <=> Sedoheptulose 7-phosphate + D-Glyceraldehyde 3-phosphate. Sedoheptulose 7-phosphate + D-Glyceraldehyde 3-phosphate <=> D-Erythrose 4-phosphate + D-Fructose 6-phosphate (R08575, EC 2.2.1.2). Catalysed by transaldolase: CBP12_06125.
(3) Sedoheptulose 7-phosphate + D-Glyceraldehyde 3-phosphate <=> D-Ribose 5-phosphate + D-Xylulose 5-phosphate (R01641, EC 2.2.1.1). Catalysed by transketolase: CBP12_04820.
(4) D-Xylulose 5-phosphate <=> D-Ribulose 5-phosphate. D-Ribulose 5-phosphate <=> D-Xylulose 5-phosphate (R01529, EC 5.1.3.1). Catalysed by ribulose-phosphate 3-epimerase: CBP12_13000.
(5) D-Ribulose 5-phosphate <=> D-Ribose 5-phosphate. D-Ribose 5-phosphate <=> D-Ribulose 5-phosphate (R01056, EC 5.3.1.6). Catalysed by ribose 5-phosphate isomerase A: CBP12_01315.

## Coenzyme A biosynthesis, pantothenate => CoA (module M00120, complete in this genome)
(1) Pantothenate <=> D-4'-Phosphopantothenate. ATP + Pantothenate <=> ADP + D-4'-Phosphopantothenate (R03018, EC 2.7.1.33). Catalysed by type I pantothenate kinase: CBP12_09035.
(2) D-4'-Phosphopantothenate <=> (R)-4'-Phosphopantothenoyl-L-cysteine. CTP + D-4'-Phosphopantothenate + L-Cysteine <=> CMP + Diphosphate + (R)-4'-Phosphopantothenoyl-L-cysteine (R04231, EC 6.3.2.5). Catalysed by phosphopantothenoylcysteine decarboxylase / phosphopantothenate---cysteine ligase: CBP12_09460.
(3) (R)-4'-Phosphopantothenoyl-L-cysteine <=> Pantetheine 4'-phosphate. (R)-4'-Phosphopantothenoyl-L-cysteine <=> Pantetheine 4'-phosphate + CO2 (R03269, EC 4.1.1.36). Catalysed by phosphopantothenoylcysteine decarboxylase / phosphopantothenate---cysteine ligase: CBP12_09460.
(4) Pantetheine 4'-phosphate <=> Dephospho-CoA. ATP + Pantetheine 4'-phosphate <=> Diphosphate + Dephospho-CoA (R03035, EC 2.7.7.3). Catalysed by pantetheine-phosphate adenylyltransferase: CBP12_09435.
(5) Dephospho-CoA <=> CoA. ATP + Dephospho-CoA <=> ADP + CoA (R00130, EC 2.7.1.24). Catalysed by dephospho-CoA kinase: CBP12_12545.

## Denitrification, nitrate => nitrogen (module M00529, complete in this genome)
(1) Nitrate <=> Nitrite. Nitrite + Acceptor + H2O <=> Nitrate + Reduced acceptor (R00798, EC 1.7.99.-). Catalysed by nitrate reductase / nitrite oxidoreductase, alpha subunit: CBP12_03810; nitrate reductase / nitrite oxidoreductase, beta subunit: CBP12_03815; nitrate reductase gamma subunit: CBP12_03825.
(2) Nitrite <=> Nitric oxide. Nitric oxide + H2O + Ferricytochrome c <=> Nitrite + Ferrocytochrome c + H+ (R00783, EC 1.7.2.1). Catalysed by nitrite reductase (NO-forming): CBP12_06095. Alternatively: Nitric oxide + H2O + Oxidized azurin <=> Nitrite + Reduced azurin + H+ (R00785, EC 1.7.2.1). Catalysed by nitrite reductase (NO-forming): CBP12_06095.
(3) Nitric oxide <=> Nitrous oxide. 2 Nitric oxide + 2 Ferrocytochrome c + 2 H+ <=> Nitrous oxide + 2 Ferricytochrome c + H2O (R00294, EC 1.7.2.5). Catalysed by nitric oxide reductase subunit C: CBP12_08075; nitric oxide reductase subunit B: CBP12_08080, CBP12_11715.
(4) Nitrous oxide <=> Nitrogen. Nitrogen + 2 Ferricytochrome c + H2O <=> Nitrous oxide + 2 Ferrocytochrome c + 2 H+ (R02804, EC 1.7.2.4). Catalysed by nitrous-oxide reductase: CBP12_11470.

## Molybdenum cofactor biosynthesis, GTP => molybdenum cofactor (module M00880, complete in this genome)
(1) GTP <=> (8S)-3',8-Cyclo-7,8-dihydroguanosine 5'-triphosphate. GTP + S-Adenosyl-L-methionine + Reduced acceptor <=> (8S)-3',8-Cyclo-7,8-dihydroguanosine 5'-triphosphate + 5'-Deoxyadenosine + L-Methionine + Acceptor (R09394, EC 4.1.99.22). Catalysed by GTP 3',8-cyclase: CBP12_03835, CBP12_04620.
(2) (8S)-3',8-Cyclo-7,8-dihydroguanosine 5'-triphosphate <=> Precursor Z. (8S)-3',8-Cyclo-7,8-dihydroguanosine 5'-triphosphate + H2O <=> Precursor Z + Diphosphate (R11372, EC 4.6.1.17). Catalysed by cyclic pyranopterin monophosphate synthase: CBP12_04610.
(3) Precursor Z <=> Molybdopterin. Precursor Z + 2 Thiocarboxy-[sulfur-carrier protein] <=> Molybdopterin + 2 Sulfur-carrier protein (R09395, EC 2.8.1.12). Catalysed by molybdopterin synthase catalytic subunit: CBP12_04600.
(4) Molybdopterin <=> Adenylated molybdopterin. ATP + Molybdopterin <=> Diphosphate + Adenylated molybdopterin (R09726, EC 2.7.7.75). Catalysed by molybdopterin adenylyltransferase: CBP12_04615.
(5) Adenylated molybdopterin <=> Molybdoenzyme molybdenum cofactor. Adenylated molybdopterin + Molybdate <=> Molybdoenzyme molybdenum cofactor + AMP + H2O (R09735, EC 2.10.1.1). Catalysed by molybdopterin molybdotransferase: CBP12_02265.

## Adenine ribonucleotide biosynthesis, IMP => ADP,ATP (module M00049, complete in this genome)
(1) IMP <=> N6-(1,2-Dicarboxyethyl)-AMP. GTP + IMP + L-Aspartate <=> GDP + Orthophosphate + N6-(1,2-Dicarboxyethyl)-AMP (R01135, EC 6.3.4.4). Catalysed by adenylosuccinate synthase: CBP12_07110.
(2) N6-(1,2-Dicarboxyethyl)-AMP <=> AMP. N6-(1,2-Dicarboxyethyl)-AMP <=> Fumarate + AMP (R01083, EC 4.3.2.2). Catalysed by adenylosuccinate lyase: CBP12_00320.
(3) AMP <=> ADP. ATP + AMP <=> 2 ADP (R00127, EC 2.7.4.3). Catalysed by adenylate kinase: CBP12_02435.
(4) ADP <=> ATP. ATP + NDP <=> ADP + Nucleoside triphosphate (R00331, EC 2.7.4.6). Catalysed by nucleoside-diphosphate kinase: CBP12_00140.

## CMP-KDO biosynthesis, ribulose-5P => CMP-KDO (module M00063, complete in this genome)
(1) D-Ribulose 5-phosphate <=> D-Arabinose 5-phosphate. D-Arabinose 5-phosphate <=> D-Ribulose 5-phosphate (R01530, EC 5.3.1.13). Catalysed by arabinose-5-phosphate isomerase: CBP12_12155.
(2) D-Arabinose 5-phosphate <=> 3-Deoxy-D-manno-octulosonate 8-phosphate. 3-Deoxy-D-manno-octulosonate 8-phosphate + Orthophosphate <=> Phosphoenolpyruvate + D-Arabinose 5-phosphate + H2O (R03254, EC 2.5.1.55). Catalysed by 2-dehydro-3-deoxyphosphooctonate aldolase (KDO 8-P synthase): CBP12_06205.
(3) 3-Deoxy-D-manno-octulosonate 8-phosphate <=> 3-Deoxy-D-manno-octulosonate. 3-Deoxy-D-manno-octulosonate 8-phosphate + H2O <=> 3-Deoxy-D-manno-octulosonate + Orthophosphate (R03350, EC 3.1.3.45). Catalysed by 3-deoxy-D-manno-octulosonate 8-phosphate phosphatase (KDO 8-P phosphatase): CBP12_12150.
(4) 3-Deoxy-D-manno-octulosonate <=> CMP-3-deoxy-D-manno-octulosonate. CTP + 3-Deoxy-D-manno-octulosonate <=> Diphosphate + CMP-3-deoxy-D-manno-octulosonate (R03351, EC 2.7.7.38). Catalysed by 3-deoxy-manno-octulosonate cytidylyltransferase (CMP-KDO synthetase): CBP12_01730.

## Assimilatory sulfate reduction, sulfate => H2S (module M00176, complete in this genome)
(1) Sulfate <=> Adenylyl sulfate. ATP + Sulfate <=> Diphosphate + Adenylyl sulfate (R00529, EC 2.7.7.4). Catalysed by bifunctional enzyme CysN/CysC: CBP12_04055; sulfate adenylyltransferase subunit 2: CBP12_04045.
(2) Adenylyl sulfate <=> 3'-Phosphoadenylyl sulfate. ATP + Adenylyl sulfate <=> ADP + 3'-Phosphoadenylyl sulfate (R00509, EC 2.7.1.25). Catalysed by bifunctional enzyme CysN/CysC: CBP12_04055.
(3) 3'-Phosphoadenylyl sulfate <=> Sulfite. Thioredoxin + 3'-Phosphoadenylyl sulfate <=> Thioredoxin disulfide + Sulfite + Adenosine 3',5'-bisphosphate (R02021, EC 1.8.4.8). Catalysed by phosphoadenosine phosphosulfate reductase: CBP12_08955.
(4) Sulfite <=> Hydrogen sulfide. Hydrogen sulfide + 3 NADP+ + 3 H2O <=> Sulfite + 3 NADPH + 3 H+ (R00858, EC 1.8.1.2). Catalysed by sulfite reductase (NADPH) flavoprotein alpha-component: CBP12_08965; sulfite reductase (NADPH) hemoprotein beta-component: CBP12_08960.

## Leucine biosynthesis, 2-oxoisovalerate => 2-oxoisocaproate (module M00432, complete in this genome)
(1) 3-Methyl-2-oxobutanoic acid + Acetyl-CoA <=> alpha-Isopropylmalate. alpha-Isopropylmalate + CoA <=> Acetyl-CoA + 3-Methyl-2-oxobutanoic acid + H2O (R01213, EC 2.3.3.13). Catalysed by 2-isopropylmalate synthase: CBP12_00805, CBP12_08665.
(2) alpha-Isopropylmalate => (2R,3S)-3-Isopropylmalate. alpha-Isopropylmalate <=> 2-Isopropylmaleate + H2O (R03968, EC 4.2.1.33). Catalysed by 3-isopropylmalate/(R)-2-methylmalate dehydratase large subunit: CBP12_08675; 3-isopropylmalate/(R)-2-methylmalate dehydratase small subunit: CBP12_08680. Then: (2R,3S)-3-Isopropylmalate <=> 2-Isopropylmaleate + H2O (R04001, EC 4.2.1.33). Catalysed by 3-isopropylmalate/(R)-2-methylmalate dehydratase large subunit: CBP12_08675; 3-isopropylmalate/(R)-2-methylmalate dehydratase small subunit: CBP12_08680.
(3) (2R,3S)-3-Isopropylmalate <=> 4-Methyl-2-oxopentanoate. (2R,3S)-3-Isopropylmalate + NAD+ <=> (2S)-2-Isopropyl-3-oxosuccinate + NADH + H+ (R04426, EC 1.1.1.85). Catalysed by 3-isopropylmalate dehydrogenase: CBP12_08670. Then: 4-Methyl-2-oxopentanoate + CO2 <=> (2S)-2-Isopropyl-3-oxosuccinate (R01652). Non-enzymatic.

## Fatty acid biosynthesis, initiation (module M00082, complete in this genome)
(1) Acetyl-CoA <=> Malonyl-CoA. ATP + Acetyl-CoA + HCO3- <=> ADP + Orthophosphate + Malonyl-CoA (R00742, EC 6.4.1.2). Catalysed by acetyl-CoA carboxylase, biotin carboxylase subunit: CBP12_06730; acetyl-CoA carboxylase carboxyl transferase subunit alpha: CBP12_00690; acetyl-CoA carboxylase carboxyl transferase subunit beta: CBP12_04155; acetyl-CoA carboxylase biotin carboxyl carrier protein: CBP12_06725.
(2) Malonyl-CoA <=> Malonyl-[acyl-carrier protein]. Malonyl-CoA + Acyl-carrier protein <=> CoA + Malonyl-[acyl-carrier protein] (R01626, EC 2.3.1.39). Catalysed by [acyl-carrier-protein] S-malonyltransferase: CBP12_03670.
(3) From the substrate of step 1: Acetyl-CoA <=> Acetyl-[acyl-carrier protein]. Reaction R01624. No gene is listed for this step.
(4) Acetyl-[acyl-carrier protein] + Malonyl-[acyl-carrier protein] <=> Acetoacetyl-[acp]. Reaction R04355 (CBP12_02130, CBP12_03655), as in step 1 of module M00083.
- Alternative to steps 3-4: Acetyl-CoA + Malonyl-[acyl-carrier protein] <=> Acetoacetyl-[acp]. Acetyl-CoA + Malonyl-[acyl-carrier protein] <=> Acetoacetyl-[acp] + CoA + CO2 (R10707, EC 2.3.1.180). Catalysed by 3-oxoacyl-[acyl-carrier-protein] synthase III: CBP12_00745, CBP12_03675.

## dTDP-L-Rha biosynthesis, Glc-1P => dTDP-L-Rha (module M00793, complete in this genome)
(1) D-Glucose 1-phosphate <=> dTDP-glucose. dTTP + D-Glucose 1-phosphate <=> Diphosphate + dTDP-glucose (R02328, EC 2.7.7.24). Catalysed by glucose-1-phosphate thymidylyltransferase: CBP12_00500.
(2) dTDP-glucose <=> dTDP-4-oxo-6-deoxy-D-glucose. dTDP-glucose <=> dTDP-4-oxo-6-deoxy-D-glucose + H2O (R06513, EC 4.2.1.46). Catalysed by dTDP-glucose 4,6-dehydratase: CBP12_00490.
(3) dTDP-4-oxo-6-deoxy-D-glucose <=> dTDP-4-dehydro-beta-L-rhamnose (R06514, EC 5.1.3.13). Catalysed by dTDP-4-dehydrorhamnose 3,5-epimerase: CBP12_00505.
(4) dTDP-4-dehydro-beta-L-rhamnose <=> dTDP-L-rhamnose. dTDP-L-rhamnose + NADP+ <=> dTDP-4-dehydro-beta-L-rhamnose + NADPH + H+ (R02777, EC 1.1.1.133). Catalysed by dTDP-4-dehydrorhamnose reductase: CBP12_00495.

## Lipoic acid biosynthesis, plants and bacteria, octanoyl-ACP => dihydrolipoyl-E2/H (module M00881, complete in this genome)
(1) Octanoyl-[acp] <=> [Lipoyl-carrier protein E2]-N6-octanoyl-L-lysine. Octanoyl-[acp] + Lipoyl-carrier protein E2 <=> [Lipoyl-carrier protein E2]-N6-octanoyl-L-lysine + Acyl-carrier protein (R12427, EC 2.3.1.181). Catalysed by lipoyl(octanoyl) transferase: CBP12_06385.
(2) [Lipoyl-carrier protein E2]-N6-octanoyl-L-lysine <=> Enzyme N6-(dihydrolipoyl)lysine. [Lipoyl-carrier protein E2]-N6-octanoyl-L-lysine + [Fe-S] cluster scaffold protein carrying a [4Fe-4S]2+ cluster + 2 S-Adenosyl-L-methionine + 2 Reduced [2Fe-2S] ferredoxin + 8 H+ <=> Enzyme N6-(dihydrolipoyl)lysine + [Fe-S] cluster scaffold protein + 2 Hydrogen sulfide + 4 Fe2+ + 2 L-Methionine + 2 5'-Deoxyadenosine + 2 Oxidized [2Fe-2S] ferredoxin (R12423, EC 2.8.1.8). Catalysed by lipoyl synthase: CBP12_06390.
(3) From the substrate of step 1: Octanoyl-[acp] <=> [Glycine cleavage system H]-N6-octanoyl-L-lysine. Octanoyl-[acp] + Glycine cleavage system H <=> [Glycine cleavage system H]-N6-octanoyl-L-lysine + Acyl-carrier protein (R12428, EC 2.3.1.181). Catalysed by lipoyl(octanoyl) transferase: CBP12_06385.
(4) [Glycine cleavage system H]-N6-octanoyl-L-lysine <=> Dihydrolipoylprotein. [Glycine cleavage system H]-N6-octanoyl-L-lysine + [Fe-S] cluster scaffold protein carrying a [4Fe-4S]2+ cluster + 2 S-Adenosyl-L-methionine + 2 Reduced [2Fe-2S] ferredoxin + 8 H+ <=> Dihydrolipoylprotein + [Fe-S] cluster scaffold protein + 2 Hydrogen sulfide + 4 Fe2+ + 2 L-Methionine + 2 5'-Deoxyadenosine + 2 Oxidized [2Fe-2S] ferredoxin (R12424, EC 2.8.1.8). Catalysed by lipoyl synthase: CBP12_06390.

## Guanine ribonucleotide degradation, GMP => Urate (module M00959, complete in this genome)
(1) GMP <=> Guanosine. GMP + H2O <=> Guanosine + Orthophosphate (R01227, EC 3.1.3.5). Catalysed by 5'-nucleotidase: CBP12_04455; 5'-nucleotidase: CBP12_02940; 5'/3'-nucleotidase: CBP12_12735.
(2) Guanosine <=> Guanine. Guanosine + Orthophosphate <=> Guanine + alpha-D-Ribose 1-phosphate (R02147, EC 2.4.2.1). Catalysed by purine-nucleoside phosphorylase: CBP12_07485; purine-nucleoside/S-methyl-5'-thioadenosine phosphorylase / adenosine deaminase: CBP12_07690; purine/pyrimidine-nucleoside phosphorylase: CBP12_02235.
(3) Guanine <=> Xanthine. Guanine + H2O <=> Xanthine + Ammonia (R01676, EC 3.5.4.3). Catalysed by guanine deaminase: CBP12_10945, CBP12_11150.
(4) Xanthine <=> Urate. Reaction R02103 (CBP12_08580, CBP12_08575), as in step 7 of module M00958.

## Serine biosynthesis, glycerate-3P => serine (module M00020, complete in this genome)
(1) 3-Phospho-D-glycerate <=> 3-Phosphonooxypyruvate. 3-Phospho-D-glycerate + NAD+ <=> 3-Phosphonooxypyruvate + NADH + H+ (R01513, EC 1.1.1.95). Catalysed by D-3-phosphoglycerate dehydrogenase / 2-oxoglutarate reductase: CBP12_01270.
(2) 3-Phosphonooxypyruvate <=> O-Phospho-L-serine. O-Phospho-L-serine + 2-Oxoglutarate <=> 3-Phosphonooxypyruvate + L-Glutamate (R04173, EC 2.6.1.52). Catalysed by phosphoserine aminotransferase: CBP12_01870.
(3) O-Phospho-L-serine <=> L-Serine. O-Phospho-L-serine + H2O <=> L-Serine + Orthophosphate (R00582, EC 3.1.3.3). Catalysed by phosphoserine phosphatase: CBP12_07465.

## Phenylalanine biosynthesis, chorismate => phenylpyruvate => phenylalanine (module M00024, complete in this genome)
(1) Chorismate <=> Prephenate (R01715, EC 5.4.99.5). Catalysed by chorismate mutase / prephenate dehydratase: CBP12_05645; chorismate mutase / prephenate dehydrogenase: tyrA (CBP12_05650).
(2) Prephenate <=> Phenylpyruvate. Prephenate <=> Phenylpyruvate + H2O + CO2 (R01373, EC 4.2.1.51). Catalysed by chorismate mutase / prephenate dehydratase: CBP12_05645.
(3) Phenylpyruvate <=> L-Phenylalanine. L-Phenylalanine + 2-Oxoglutarate <=> Phenylpyruvate + L-Glutamate (R00694, EC 2.6.1.57, 2.6.1.9). Catalysed by histidinol-phosphate aminotransferase: CBP12_01875, CBP12_03155; aromatic-amino-acid transaminase: CBP12_03105.

## Tyrosine biosynthesis, chorismate => HPP => tyrosine (module M00025, complete in this genome)
(1) Chorismate <=> Prephenate. Reaction R01715 (CBP12_05645, tyrA), as in step 1 of module M00024.
(2) Prephenate <=> 3-(4-Hydroxyphenyl)pyruvate. Prephenate + NAD+ <=> 3-(4-Hydroxyphenyl)pyruvate + CO2 + NADH + H+ (R01728, EC 1.3.1.12). Catalysed by chorismate mutase / prephenate dehydrogenase: tyrA.
(3) 3-(4-Hydroxyphenyl)pyruvate <=> L-Tyrosine. L-Tyrosine + 2-Oxoglutarate <=> 3-(4-Hydroxyphenyl)pyruvate + L-Glutamate (R00734, EC 2.6.1.57, 2.6.1.9). Catalysed by histidinol-phosphate aminotransferase: CBP12_01875, CBP12_03155; aromatic-amino-acid transaminase: CBP12_03105.

## Proline biosynthesis, glutamate => proline (module M00015, complete in this genome)
(1) L-Glutamate <=> L-Glutamyl 5-phosphate. ATP + L-Glutamate <=> ADP + L-Glutamyl 5-phosphate (R00239, EC 2.7.2.11). Catalysed by glutamate 5-kinase: CBP12_06465.
(2) L-Glutamyl 5-phosphate <=> L-Glutamate 5-semialdehyde. L-Glutamate 5-semialdehyde + Orthophosphate + NADP+ <=> L-Glutamyl 5-phosphate + NADPH + H+ (R03313, EC 1.2.1.41). Catalysed by glutamate-5-semialdehyde dehydrogenase: CBP12_06460.
(3) L-Glutamate 5-semialdehyde <=> (S)-1-Pyrroline-5-carboxylate. L-Glutamate 5-semialdehyde <=> (S)-1-Pyrroline-5-carboxylate + H2O (R03314). Non-enzymatic.
(4) (S)-1-Pyrroline-5-carboxylate <=> L-Proline. L-Proline + NADP+ <=> (S)-1-Pyrroline-5-carboxylate + NADPH + H+ (R01251, EC 1.5.1.2). Catalysed by pyrroline-5-carboxylate reductase: CBP12_08205.

## Phosphatidylethanolamine (PE) biosynthesis, PA => PS => PE (module M00093, complete in this genome)
(1) Phosphatidate <=> CDP-diacylglycerol. CTP + Phosphatidate <=> Diphosphate + CDP-diacylglycerol (R01799, EC 2.7.7.41). Catalysed by phosphatidate cytidylyltransferase: CBP12_00635, CBP12_08475.
(2) CDP-diacylglycerol <=> Phosphatidylserine. CDP-diacylglycerol + L-Serine <=> CMP + Phosphatidylserine (R01800, EC 2.7.8.8). Catalysed by CDP-diacylglycerol---serine O-phosphatidyltransferase: pssA (CBP12_09795).
